A KEGG organism pathway
Organism: Chlamydia trachomatis IU888 (Prokaryotes > Bacteria > Chlamydiota > Chlamydia)
Derived from the reference map by orthology, which does not show that the pathway is active here.

## Genes
* cydA (BN442_0131): cytochrome d ubiquinol oxidase subunit I [K00425; EC 7.1.1.7]
* cydB (BN442_0141): cytochrome d ubiquinol oxidase subunit II [K00426; EC 7.1.1.7]
* atpA (BN442_3081): V-type ATP synthase alpha chain [K02117; EC 7.1.2.2, 7.2.2.1]
* atpB (BN442_3071): V-type sodium ATP synthase subunit [K02118]
* atpD (BN442_3061): V-type ATP synthase subunit [K02120]
* atpE (BN442_3101): V-type ATP synthase subunit E [K02121]
* atpI (BN442_3051): V-type sodium ATP synthase subunit I [K02123]
* atpK (BN442_3041): V-type sodium ATP synthase subunit [K02124]

The pathway described above: Oxidative phosphorylation - Chlamydia trachomatis IU888
KEGG pathway ctra00190
Class: Metabolism > Energy metabolism
